ethanol degradation IV in an organism or community that the file does not name
Subsystem of filtered-Reactions.tbl (DriesClose/Validation-PaRMMoSaHN), a genome-scale metabolic model of an organism or community that the file does not name. It holds 30 reactions and 2 genes.

1. hydrogen-peroxide:hydrogen-peroxide oxidoreductase, EC 1.11.1.6, 1.11.1.21
   2 H2O2 => 2 H2O + O2  (cytosol)
   Genes: EGBHEG_20080

2. 2,5-dioxopentanoate:NADP+ 5-oxidoreductase, EC 1.2.1.3, 1.1.1.70
   H2O + NADP + 2,5-Dioxopentanoate <=> 2 H+ + 2-Oxoglutarate + NADPH  (cytosol)
   Genes: EGBHEG_12345

3. methanol:hydrogen-peroxide oxidoreductase, EC 1.11.1.6, 1.11.1.21
   H2O2 + Methanol => 2 H2O + Formaldehyde  (cytosol)
   Genes: EGBHEG_20080

4. Acetaldehyde:NAD+ oxidoreductase, EC 1.2.1.3, 1.1.1.70
   H2O + NAD + Acetaldehyde => 2 H+ + NADH + Acetate  (cytosol)
   Genes: EGBHEG_12345

5. Acetate:CoA ligase (AMP-forming), EC 6.2.1.1
   ATP + CoA + Acetate => PPi + H+ + AMP + Acetyl-CoA  (cytosol)

6. ATP:acetate adenylyltransferase, EC 6.2.1.1
   ATP + Acetate => PPi + Acetyl adenylate  (cytosol)

7. acetyl adenylate:CoA acetyltransferase, EC 6.2.1.1
   CoA + Acetyl adenylate => H+ + AMP + Acetyl-CoA  (cytosol)

8. 3-aminopropanal:NAD+ oxidoreductase, EC 1.2.1.3, 1.1.1.70
   2 H+ + NADH + beta-Alanine <=> H2O + NAD + 3-Aminopropanal  (cytosol)
   Genes: EGBHEG_12345

9. D-Glyceraldehyde:NAD+ oxidoreductase, EC 1.2.1.3, 1.1.1.70
   H2O + NAD + D-Glyceraldehyde => 2 H+ + NADH + Glycerate  (cytosol)
   Genes: EGBHEG_12345

10. 4-Aminobutyraldehyde:NAD+ oxidoreductase, EC 1.2.1.3, 1.1.1.70
   H2O + NADP + 4-Aminobutanal => 2 H+ + NADPH + GABA  (cytosol)
   Genes: EGBHEG_12345

11. 4-aminobutanal:NAD+ 1-oxidoreductase, EC 1.2.1.3, 1.1.1.70
   H2O + NAD + 4-Aminobutanal => 2 H+ + NADH + GABA  (cytosol)
   Genes: EGBHEG_12345

12. Indole-3-acetaldehyde:NAD+ oxidoreductase, EC 1.2.1.3, 1.1.1.70
   H2O + NAD + Indoleacetaldehyde <=> 2 H+ + NADH + Indoleacetate  (cytosol)
   Genes: EGBHEG_12345

13. 2-Propyn-1-al:NAD+ oxidoreductase, EC 1.2.1.3, 1.1.1.70
   H2O + NAD + 2-Propyn-1-al <=> 2 H+ + NADH + Propynoate  (cytosol)
   Genes: EGBHEG_12345

14. D-Glucuronolactone:NAD+ oxidoreductase, EC 1.2.1.3, 1.1.1.70
   2 H2O + NAD + Glucurone => 3 H+ + NADH + D-Glucarate  (cytosol)
   Genes: EGBHEG_12345

15. 4-Trimethylammoniobutanal:NAD+ 1-oxidoreductase, EC 1.2.1.3, 1.1.1.70
   H2O + NAD + 4-Trimethylammoniobutanal <=> 2 H+ + NADH + gamma-butyrobetaine  (cytosol)
   Genes: EGBHEG_12345

16. 3,4-Dihydroxyphenylacetaldehyde:NAD+ oxidoreductase, EC 1.2.1.3, 1.1.1.70
   H2O + NAD + Protocatechuatealdehyde <=> 2 H+ + NADH + Homoprotocatechuate  (cytosol)
   Genes: EGBHEG_12345

17. (S)-Methylmalonate semialdehyde:NAD+ oxidoreductase, EC 1.2.1.3, 1.1.1.70
   H2O + NAD + 3-Oxo-2-methylpropanoate <=> 2 H+ + NADH + Methylmalonate  (cytosol)
   Genes: EGBHEG_12345

18. Imidazole acetaldehyde:NAD+ oxidoreductase, EC 1.2.1.3, 1.1.1.70
   H2O + NAD + Imidazole acetaldehyde <=> 2 H+ + NADH + 4-Imidazoleacetate  (cytosol)
   Genes: EGBHEG_12345

19. 3alpha,7alpha-Dihydroxy-5beta-cholestan-26-al:NAD+ oxidoreductase, EC 1.2.1.3, 1.1.1.70
   H2O + NAD + 3alpha,7alpha-Dihydroxy-5beta-cholestan-26-al <=> 2 H+ + NADH + 3alpha,7alpha-Dihydroxy-5beta-cholestanate  (cytosol)
   Genes: EGBHEG_12345

20. 3,4-Dihydroxymandelaldehyde:NAD+ oxidoreductase, EC 1.2.1.3, 1.1.1.70
   H2O + NAD + 3,4-Dihydroxymandelaldehyde <=> 2 H+ + NADH + Dihydroxymandelic acid  (cytosol)
   Genes: EGBHEG_12345

21. 3-Methoxy-4-hydroxyphenylglycolaldehyde:NAD+ oxidoreductase, EC 1.2.1.3, 1.1.1.70
   H2O + NAD + 3-Methoxy-4-hydroxyphenylglycolaldehyde <=> 2 H+ + NADH + Vanillylmandelic acid  (cytosol)
   Genes: EGBHEG_12345

22. 5-Hydroxyindoleacetaldehyde:NAD+ oxidoreductase, EC 1.2.1.3, 1.1.1.70
   H2O + NAD + 5-Hydroxyindoleacetaldehyde <=> 2 H+ + NADH + 5-Hydroxyindoleacetate  (cytosol)
   Genes: EGBHEG_12345

23. N4-Acetylaminobutanal:NAD+ oxidoreductase, EC 1.2.1.3, 1.1.1.70
   H2O + NAD + N4-Acetylaminobutanal <=> 2 H+ + NADH + 4-Acetamidobutanoate  (cytosol)
   Genes: EGBHEG_12345

24. Chloroacetaldehyde:NAD+ oxidoreductase, EC 1.2.1.3, 1.1.1.70
   H2O + NAD + 2-Chloroethanal <=> 2 H+ + NADH + Chloroacetic acid  (cytosol)
   Genes: EGBHEG_12345

25. Aldehyde:NAD+ oxidoreductase, EC 1.2.1.3, 1.1.1.70
   H2O + NAD + Perillaldehyde <=> 2 H+ + NADH + Perillic acid  (cytosol)
   Genes: EGBHEG_12345

26. 1-octanal dehydrogenase (NAD+), EC 1.2.1.3, 1.1.1.70
   H2O + NAD + octanal <=> 2 H+ + NADH + octanoate  (cytosol)
   Genes: EGBHEG_12345

27. Hydorogen-peroxide:hydrogen-peroxide oxidoreductase, EC 1.11.1.6, 1.11.1.21
   4 O2 + 2 3-Hydroxyanthranilate => 2 H+ + 2 H2O2 + 2 O2- + Cinnavalininate  (cytosol)
   Genes: EGBHEG_20080

28. aldehyde dehydrogenase, putative / antiquitin, putative, EC 1.2.1.3, 1.1.1.70
   H2O + NADP + Acetaldehyde => 2 H+ + NADPH + Acetate  (cytosol)
   Genes: EGBHEG_12345

29. 3-Butyn-1-al:NAD+ oxidoreductase, EC 1.2.1.3, 1.1.1.70
   H2O + NAD + 3-Butyn-1-al <=> 2 H+ + NADH + 3-Butynoate  (cytosol)
   Genes: EGBHEG_12345

30. ALDEHYDE DEHYDROGENASE, EC 1.2.1.3, 1.1.1.70
   H2O + NAD + 2-Oxopropanal => 2 H+ + Pyruvate + NADH  (cytosol)
   Genes: EGBHEG_12345